Clostridium beijerincki beijerinckii NCIMB 8052 SEED model (ModelSEED/ProjectNotebooks): D-Galacturonate Utilization
Organism: an organism or community that the file does not name
7 reactions and 14 genes.

1. D-Galacturonate ketol-isomerase, EC 5.3.1.12
   D-Galacturonate <-> D-Tagaturonate  (cytosol)
   Genes: (peg.1813) or (peg.4002) or (peg.4575)

2. D-Altronate:NAD+ 3-oxidoreductase, EC 1.1.1.58
   NAD + D-Altronate <-> NADH + H+ + D-Tagaturonate  (cytosol)
   Genes: (peg.1814) or (peg.1819)

3. D-Altronate hydro-lyase, EC 4.2.1.7
   D-Altronate -> H2O + 2-keto-3-deoxygluconate  (cytosol)
   Genes: peg.1820

4. ATP:2-dehydro-3-deoxy-D-gluconate 6-phosphotransferase, EC 2.7.1.45
   ATP + 2-keto-3-deoxygluconate <-> ADP + 2-Keto-3-deoxy-6-phosphogluconate  (cytosol)
   Genes: (peg.1818) or (peg.4566) or (peg.459)

5. D-mannonate hydro-lyase, EC 4.2.1.8
   D-Mannonate -> H2O + 2-keto-3-deoxygluconate  (cytosol)
   Genes: (peg.2177) or (peg.4004) or (peg.4577)

6. D-Glucuronate ketol-isomerase, EC 5.3.1.12
   Glucuronate <-> D-Fructuronate  (cytosol)
   Genes: (peg.1813) or (peg.4002) or (peg.4575)

7. D-Mannonate:NAD+ 5-oxidoreductase, EC 1.1.1.57
   NAD + D-Mannonate <-> NADH + H+ + D-Fructuronate  (cytosol)
   Genes: (peg.4003) or (peg.4576)